One subsystem of iOpol (iAMB-RWTH-Aachen/Opol-GSMM), a genome-scale metabolic model of an organism or community that the file does not name: 4 reactions and 6 genes.
The model file names no subsystems; reactions are grouped by the subsystem or pathway that their identifiers have in BiGG, VMH, KEGG or MetaCyc, so a group may be only a fragment of its pathway.

1. Dolichol kinase, EC 2.7.1.108
   CTP + Dolichol => H+ + CDP + Dolichyl phosphate  (cytosol)
   Genes: OGAPODRAFT_93392

2. Dolichyl-phosphate D-mannosyltransferase, EC 2.4.1.83
   GDP-D-mannose [cytosol] + Dolichyl phosphate [cytosol] => GDP [cytosol] + Dolichyl phosphate D-mannose [endoplasmic reticulum]
   Genes: OGAPODRAFT_82959

3. Glycolipid 1,2-alpha-D-mannosyltransferase, Golgi apparatus, EC 2.4.1.131
   GDP-D-mannose + (alpha-D-mannosyl)2-beta-D-mannosyl-diacetylchitobiosyldiphosphodolichol => GDP + H+ + (alpha-D-mannosyl)3-beta-D-mannosyl-diacetylchitodiphosphodolichol  (Golgi apparatus)
   Genes: OGAPODRAFT_75699 or OGAPODRAFT_15812 or OGAPODRAFT_97171 or OGAPODRAFT_15752

4. Glycolipid 1,2-alpha-D-mannosyltransferase, Golgi apparatus, EC 2.4.1.131
   GDP-D-mannose + (alpha-D-mannosyl)3-beta-D-mannosyl-diacetylchitodiphosphodolichol => GDP + H+ + (alpha-D-Mannosyl)4-beta-D-mannosyl-diacetylchitobiosyldiphosphodolichol  (Golgi apparatus)
   Genes: OGAPODRAFT_75699 or OGAPODRAFT_15812 or OGAPODRAFT_97171 or OGAPODRAFT_15752

Genes: OGAPODRAFT_93392, OGAPODRAFT_75699, OGAPODRAFT_15812, OGAPODRAFT_97171, OGAPODRAFT_15752, OGAPODRAFT_82959

Subsystem: Glycoprotein Metabolism